KBase model GCF_000012145.1: Nitrogen metabolism
Organism: Rickettsia felis Marseille-URRWFXCal2
3 reactions and 1 gene.
The model file names no subsystems; reactions are grouped by the subsystem or pathway that their identifiers have in BiGG, VMH, KEGG or MetaCyc, so a group may be only a fragment of its pathway.

1. carbonate hydro-lyase (carbon-dioxide-forming), EC 4.2.1.1
   H+ + H2CO3 <=> H2O + CO2  (cytosol)
   Genes: RF_RS00705
   KEGG R00132

2. nitrite Reductase (Ubiquinole-8, periplasm)
   2 H2O + NH3 + 3 Ubiquinone-8 => 2 H+ + Nitrite + 3 Ubiquinol-8  (cytosol)

3. nitric-oxide:ferricytochrome-c oxidoreductase, EC 1.7.2.1
   2 H+ + Nitrite + Cytochrome c2+ => H2O + Cytochrome c3+ + NO  (cytosol)
   KEGG R00783